Tryptophan metabolism in Shuttleworthella satelles DSM 14600
Subsystem of 626523.3 (emmamglass/ProbioticsAndWomensHealth), a genome-scale metabolic model of Shuttleworthella satelles DSM 14600. It holds 4 reactions and 4 genes.
The model file names no subsystems; reactions are grouped by the subsystem or pathway that their identifiers have in BiGG, VMH, KEGG or MetaCyc, so a group may be only a fragment of its pathway.
Identifiers like lua:D4A81_12835 are KEGG genes, often of other species, which seem to stand in for this genome's matching genes.

1. L-Tryptophan Indole-Lyase (Deaminating; Pyruvate-Forming) (rxn00473_c), EC 4.1.99.1
   L-Tryptophan + H2O ⇌ indol + NH3 + Pyruvate  (cytosol)
   Genes: lua:D4A81_12835

2. Indole Acetamide Hydrolase (rxn38702_c), EC 3.5.1.4
   Indole-3-acetamide + H2O → Indoleacetate + NH3  (cytosol)
   Genes: vei:Veis_0353 or lagg:B0E33_10030

3. 2-Aminomuconate Aminohydrolase (rxn02743_c), EC 3.5.99.5
   o-Aminomuconate + H2O → 4-Oxalocrotonate + NH3  (cytosol)
   Genes: ctm:Cabther_A0369

4. 2-Oxoadipate Dehydrogenase Complex (rxn01418_c), EC 1.2.4.2, 1.8.1.4, 2.3.1.61
   NAD + CoA + 2-Oxoadipate ⇌ Glutaryl-CoA + NADH + CO2  (cytosol)

Genes: lua:D4A81_12835, vei:Veis_0353, lagg:B0E33_10030, ctm:Cabther_A0369